One subsystem of EMBL GEMs Eubacterium siraeum DSM 15702, a genome-scale metabolic model of Eubacterium siraeum DSM 15702: 110 reactions and 11 genes.
The model file names no subsystems; reactions are grouped by the subsystem or pathway that their identifiers have in BiGG, VMH, KEGG or MetaCyc, so a group may be only a fragment of its pathway.

1. Acyl-(acyl carrier protein):phosphate acyltransferase (C12:0)
   Dodecanoyl-ACP (n-C12:0ACP) + H+ + Phosphate => Acyl carrier protein + Dodecanoly-phosphate (n-C12:0)  (cytosol)
   Genes: WP_015566867.1

2. Acyl-phosphate:glycerol-3-phosphate acyltransferase (C12:0)
   Dodecanoly-phosphate (n-C12:0) + Glycerol 3-phosphate => 1-dodecanoyl-sn-glycerol 3-phosphate + H+ + Phosphate  (cytosol)
   Genes: WP_005357866.1 or WP_015518344.1

3. 1-tetradecanoyl-sn-glycerol 3-phosphate O-acyltransferase (n-C12:0), EC 2.3.1.51
   1-dodecanoyl-sn-glycerol 3-phosphate + Dodecanoyl-ACP (n-C12:0ACP) => Acyl carrier protein + 1,2-didodecanoyl-sn-glycerol 3-phosphate  (cytosol)

4. CDP-diacylglycerol synthetase (n-C12:0), EC 2.7.7.41
   CTP + H+ + 1,2-didodecanoyl-sn-glycerol 3-phosphate => CDP-1,2-didodecanoylglycerol + Diphosphate  (cytosol)
   Genes: WP_005355519.1 or WP_005357321.1

5. Phosphatidylglycerol synthase (n-C12:0), EC 2.7.8.5
   CDP-1,2-didodecanoylglycerol + Glycerol 3-phosphate => CMP + H+ + Phosphatidylglycerophosphate (didodecanoyl, n-C12:0)  (cytosol)
   Genes: WP_005355178.1 or WP_005355752.1

6. Phosphatidylglycerol phosphate phosphatase (n-C14:0), EC 3.1.3.27
   H2O + Phosphatidylglycerophosphate (didodecanoyl, n-C12:0) => Phosphatidylglycerol (didodecanoyl, n-C12:0) + Phosphate  (cytosol)

7. Acyl-(acyl carrier protein):phosphate acyltransferase (C14:0)
   H+ + Myristoyl-ACP (n-C14:0ACP) + Phosphate => Acyl carrier protein + Tetradecanoyl-phosphate (n-C14:0)  (cytosol)
   Genes: WP_015566867.1

8. Acyl-phosphate:glycerol-3-phosphate acyltransferase (C14:0)
   Glycerol 3-phosphate + Tetradecanoyl-phosphate (n-C14:0) => 1-tetradecanoyl-sn-glycerol 3-phosphate + H+ + Phosphate  (cytosol)
   Genes: WP_005357866.1 or WP_015518344.1

9. 1-tetradecanoyl-sn-glycerol 3-phosphate O-acyltransferase (n-C14:0), EC 2.3.1.51
   1-tetradecanoyl-sn-glycerol 3-phosphate + Myristoyl-ACP (n-C14:0ACP) => Acyl carrier protein + 1,2-ditetradecanoyl-sn-glycerol 3-phosphate  (cytosol)

10. CDP-diacylglycerol synthetase (n-C14:0), EC 2.7.7.41
   CTP + H+ + 1,2-ditetradecanoyl-sn-glycerol 3-phosphate => CDP-1,2-ditetradecanoylglycerol + Diphosphate  (cytosol)
   Genes: WP_005355519.1 or WP_005357321.1

11. Phosphatidylglycerol synthase (n-C14:0)
   CDP-1,2-ditetradecanoylglycerol + Glycerol 3-phosphate => CMP + H+ + Phosphatidylglycerophosphate (ditetradecanoyl, n-C14:0)  (cytosol)
   Genes: WP_005355178.1 or WP_005355752.1

12. Phosphatidylglycerol phosphate phosphatase (n-C14:0)
   H2O + Phosphatidylglycerophosphate (ditetradecanoyl, n-C14:0) => Phosphatidylglycerol (ditetradecanoyl, n-C14:0) + Phosphate  (cytosol)

13. Acyl-(acyl carrier protein):phosphate acyltransferase (C14:1)
   H+ + Phosphate + Cis-tetradec-7-enoyl-[acyl-carrier protein] (n-C14:1) => Acyl carrier protein + Tetradecanoyl-phosphate (n-C14:1)  (cytosol)
   Genes: WP_015566867.1

14. Acylphosphatase (C14:1)
   H2O + Tetradecanoyl-phosphate (n-C14:1) => 2 H+ + Phosphate + Tetradecenoate (n-C14:1)  (cytosol)
   Genes: WP_005355911.1

15. 2-acyl-glycerophospho-ethanolamine acyltransferase (n-C14:1)
   2-Acyl-sn-glycero-3-phosphoethanolamine (n-C14:1) + ATP + Tetradecenoate (n-C14:1) => AMP + Phosphatidylethanolamine (ditetradec-7-enoyl, n-C14:1) + Diphosphate  (cytosol)

16. 2-acyl-glycerophospho-glycerol acyltransferase (n-C14:1)
   2-Acyl-sn-glycero-3-phosphoglycerol (n-C14:1) + ATP + Tetradecenoate (n-C14:1) => AMP + Phosphatidylglycerol (ditetradec-7-enoyl, n-C14:1) + Diphosphate  (cytosol)

17. Acyl-(acyl carrier protein):phosphate acyltransferase (C16:0)
   H+ + Palmitoyl-ACP (n-C16:0ACP) + Phosphate => Acyl carrier protein + Hexadecanoyl-phosphate (n-C16:0)  (cytosol)
   Genes: WP_015566867.1

18. Acyl-phosphate:glycerol-3-phosphate acyltransferase (C16:0)
   Glycerol 3-phosphate + Hexadecanoyl-phosphate (n-C16:0) => 1-hexadecanoyl-sn-glycerol 3-phosphate + H+ + Phosphate  (cytosol)
   Genes: WP_005357866.1 or WP_015518344.1

19. 1-hexadecanoyl-sn-glycerol 3-phosphate O-acyltransferase (n-C16:0), EC 2.3.1.51
   1-hexadecanoyl-sn-glycerol 3-phosphate + Palmitoyl-ACP (n-C16:0ACP) => Acyl carrier protein + 1,2-dihexadecanoyl-sn-glycerol 3-phosphate  (cytosol)
   Genes: WP_005357263.1

20. CDP-diacylglycerol synthetase (n-C16:0), EC 2.7.7.41
   CTP + H+ + 1,2-dihexadecanoyl-sn-glycerol 3-phosphate => CDP-1,2-dihexadecanoylglycerol + Diphosphate  (cytosol)
   Genes: WP_005355519.1 or WP_005357321.1

21. Phosphatidylglycerol synthase (n-C16:0), EC 2.7.8.5
   CDP-1,2-dihexadecanoylglycerol + Glycerol 3-phosphate => CMP + H+ + Phosphatidylglycerophosphate (dihexadecanoyl, n-C16:0)  (cytosol)
   Genes: WP_005355178.1 or WP_005355752.1

22. Phosphatidylglycerol phosphate phosphatase (n-C16:0), EC 3.1.3.27
   H2O + Phosphatidylglycerophosphate (dihexadecanoyl, n-C16:0) => Phosphatidylglycerol (dihexadecanoyl, n-C16:0) + Phosphate  (cytosol)

23. Acyl-(acyl carrier protein):phosphate acyltransferase (C16:1)
   H+ + Cis-hexadec-9-enoyl-[acyl-carrier protein] (n-C16:1) + Phosphate => Acyl carrier protein + Hexadecanoyl-phosphate (n-C16:1)  (cytosol)
   Genes: WP_015566867.1

24. Acylphosphatase (C16:1)
   H2O + Hexadecanoyl-phosphate (n-C16:1) => 2 H+ + Hexadecenoate (n-C16:1) + Phosphate  (cytosol)
   Genes: WP_005355911.1

25. Acyl-(acyl carrier protein):phosphate acyltransferase (C18:0)
   H+ + Octadecanoyl-ACP (n-C18:0ACP) + Phosphate => Acyl carrier protein + Octadecanoyl-phosphate (n-C18:0)  (cytosol)
   Genes: WP_015566867.1

26. Acyl-phosphate:glycerol-3-phosphate acyltransferase (C18:0)
   Glycerol 3-phosphate + Octadecanoyl-phosphate (n-C18:0) => 1-octadecanoyl-sn-glycerol 3-phosphate + H+ + Phosphate  (cytosol)
   Genes: WP_005357866.1 or WP_015518344.1

27. 1-octadecanoyl-sn-glycerol 3-phosphate O-acyltransferase (n-C18:0), EC 2.3.1.51
   1-octadecanoyl-sn-glycerol 3-phosphate + Octadecanoyl-ACP (n-C18:0ACP) => Acyl carrier protein + 1,2-dioctadecanoyl-sn-glycerol 3-phosphate  (cytosol)
   Genes: WP_005357263.1

28. CDP-diacylglycerol synthetase (n-C18:0), EC 2.7.7.41
   CTP + H+ + 1,2-dioctadecanoyl-sn-glycerol 3-phosphate => CDP-1,2-dioctadecanoylglycerol + Diphosphate  (cytosol)
   Genes: WP_005355519.1 or WP_005357321.1

29. Phosphatidylglycerol synthase (n-C18:0), EC 2.7.8.5
   CDP-1,2-dioctadecanoylglycerol + Glycerol 3-phosphate => CMP + H+ + Phosphatidylglycerophosphate (dioctadecanoyl, n-C18:0)  (cytosol)
   Genes: WP_005355178.1 or WP_005355752.1

30. Phosphatidylglycerol phosphate phosphatase (n-C18:0), EC 3.1.3.27
   H2O + Phosphatidylglycerophosphate (dioctadecanoyl, n-C18:0) => Phosphatidylglycerol (dioctadecanoyl, n-C18:0) + Phosphate  (cytosol)

31. Acylphosphatase (C18:0)
   H2O + Octadecanoyl-phosphate (n-C18:0) => 2 H+ + Octadecanoate (n-C18:0) + Phosphate  (cytosol)
   Genes: WP_005355911.1

32. 2-acyl-glycerophospho-ethanolamine acyltransferase (n-C18:0), EC 2.3.1.40
   2-Acyl-sn-glycero-3-phosphoethanolamine (n-C18:0) + ATP + Octadecanoate (n-C18:0) => AMP + Phosphatidylethanolamine (dioctadecanoyl, n-C18:0) + Diphosphate  (cytosol)

33. 2-acyl-glycerophospho-glycerol acyltransferase (n-C18:0)
   2-Acyl-sn-glycero-3-phosphoglycerol (n-C18:0) + ATP + Octadecanoate (n-C18:0) => AMP + Phosphatidylglycerol (dioctadecanoyl, n-C18:0) + Diphosphate  (cytosol)

34. Acyl-(acyl carrier protein):phosphate acyltransferase (C18:1)
   H+ + Cis-octadec-11-enoyl-[acyl-carrier protein] (n-C18:1) + Phosphate => Acyl carrier protein + Octadecanoyl-phosphate (n-C18:1)  (cytosol)
   Genes: WP_015566867.1

35. Acyl-phosphate:glycerol-3-phosphate acyltransferase (C18:1)
   Glycerol 3-phosphate + Octadecanoyl-phosphate (n-C18:1) => 1-octadec-11-enoyl-sn-glycerol 3-phosphate + H+ + Phosphate  (cytosol)
   Genes: WP_005357866.1 or WP_015518344.1

36. 1-octadec-7-enoyl-sn-glycerol 3-phosphate O-acyltransferase (n-C18:1), EC 2.3.1.51
   1-octadec-11-enoyl-sn-glycerol 3-phosphate + Cis-octadec-11-enoyl-[acyl-carrier protein] (n-C18:1) => Acyl carrier protein + 1,2-dioctadec-11-enoyl-sn-glycerol 3-phosphate  (cytosol)
   Genes: WP_005357263.1

37. CDP-diacylglycerol synthetase (n-C18:1), EC 2.7.7.41
   CTP + H+ + 1,2-dioctadec-11-enoyl-sn-glycerol 3-phosphate => CDP-1,2-dioctadec-11-enoylglycerol + Diphosphate  (cytosol)
   Genes: WP_005355519.1 or WP_005357321.1

38. Phosphatidylglycerol synthase (n-C18:1), EC 2.7.8.5
   CDP-1,2-dioctadec-11-enoylglycerol + Glycerol 3-phosphate => CMP + H+ + Phosphatidylglycerophosphate (dioctadec-11-enoyl, n-C18:1)  (cytosol)
   Genes: WP_005355178.1 or WP_005355752.1

39. Phosphatidylglycerol phosphate phosphatase (n-C18:1), EC 3.1.3.27
   H2O + Phosphatidylglycerophosphate (dioctadec-11-enoyl, n-C18:1) => Phosphatidylglycerol (dioctadec-11-enoyl, n-C18:1) + Phosphate  (cytosol)

40. Aldose reductase (acetol)
   Acetol + H+ + Nicotinamide adenine dinucleotide - reduced => (R)-Propane-1,2-diol + Nicotinamide adenine dinucleotide  (cytosol)
   Genes: WP_026347361.1

41. Diacylglycerol kinase (n-C12:0)
   1,2-Diacyl-sn-glycerol (didodecanoyl, n-C12:0) + ATP => ADP + H+ + 1,2-didodecanoyl-sn-glycerol 3-phosphate  (cytosol)
   Genes: WP_005354799.1

42. Diacylglycerol kinase (n-C14:0)
   1,2-Diacyl-sn-glycerol (ditetradecanoyl, n-C14:0) + ATP => ADP + H+ + 1,2-ditetradecanoyl-sn-glycerol 3-phosphate  (cytosol)
   Genes: WP_005354799.1

43. Diacylglycerol kinase (n-C14:1)
   1,2-Diacyl-sn-glycerol (ditetradec-7-enoyl, n-C14:1) + ATP => ADP + H+ + 1,2-ditetradec-7-enoyl-sn-glycerol 3-phosphate  (cytosol)

44. CDP-diacylglycerol synthetase (n-C14:1), EC 2.7.7.41
   CTP + H+ + 1,2-ditetradec-7-enoyl-sn-glycerol 3-phosphate => CDP-1,2-ditetradec-7-enoylglycerol + Diphosphate  (cytosol)
   Genes: WP_005355519.1

45. Phosphatidylglycerol synthase (n-C14:1)
   CDP-1,2-ditetradec-7-enoylglycerol + Glycerol 3-phosphate => CMP + H+ + Phosphatidylglycerophosphate (ditetradec-7-enoyl, n-C14:1)  (cytosol)
   Genes: WP_005355178.1

46. Diacylglycerol kinase (n-C16:0), EC 2.7.1.107
   1,2-Diacyl-sn-glycerol (dihexadecanoyl, n-C16:0) + ATP => ADP + H+ + 1,2-dihexadecanoyl-sn-glycerol 3-phosphate  (cytosol)
   Genes: WP_005354799.1

47. Diacylglycerol kinase (n-C16:1)
   1,2-Diacyl-sn-glycerol (dihexadec-9-enoyl, n-C16:1) + ATP => ADP + H+ + 1,2-dihexadec-9-enoyl-sn-glycerol 3-phosphate  (cytosol)
   Genes: WP_005354799.1

48. CDP-diacylglycerol synthetase (n-C16:1), EC 2.7.7.41
   CTP + H+ + 1,2-dihexadec-9-enoyl-sn-glycerol 3-phosphate => CDP-1,2-dihexadec-9-enoylglycerol + Diphosphate  (cytosol)
   Genes: WP_005355519.1 or WP_005357321.1

49. Phosphatidylglycerol synthase (n-C16:1), EC 2.7.8.5
   CDP-1,2-dihexadec-9-enoylglycerol + Glycerol 3-phosphate => CMP + H+ + Phosphatidylglycerophosphate (dihexadec-9-enoyl, n-C16:1)  (cytosol)
   Genes: WP_005355178.1 or WP_005355752.1

50. Phosphatidylglycerol phosphate phosphatase (n-C16:1), EC 3.1.3.27
   H2O + Phosphatidylglycerophosphate (dihexadec-9-enoyl, n-C16:1) => Phosphatidylglycerol (dihexadec-9-enoyl, n-C16:1) + Phosphate  (cytosol)

51. Diacylglycerol kinase (n-C18:0)
   1,2-Diacyl-sn-glycerol (dioctadecanoyl, n-C18:0) + ATP => ADP + H+ + 1,2-dioctadecanoyl-sn-glycerol 3-phosphate  (cytosol)
   Genes: WP_005354799.1

52. Diacylglycerol kinase (n-C18:1)
   1,2-Diacyl-sn-glycerol (dioctadec-11-enoyl, n-C18:1) + ATP => ADP + H+ + 1,2-dioctadec-11-enoyl-sn-glycerol 3-phosphate  (cytosol)
   Genes: WP_005354799.1

53. Lysophospholipase L2 (2-acylglycerophosphotidate, n-C12:0), EC 3.1.1.5
   2-dodecanoyl-sn-glycerol 3-phosphate + H2O => Dodecanoate (n-C12:0) + Glycerol 3-phosphate + 2 H+  (cytosol)

54. 2-acyl-glycerophospho-ethanolamine acyltransferase (n-C12:0)
   2-Acyl-sn-glycero-3-phosphoethanolamine (n-C12:0) + ATP + Dodecanoate (n-C12:0) => AMP + Phosphatidylethanolamine (didodecanoyl, n-C12:0) + Diphosphate  (cytosol)

55. Glycerol-3-phosphate acyltransferase (C12:0), EC 2.3.1.15
   Dodecanoyl-ACP (n-C12:0ACP) + Glycerol 3-phosphate => 1-dodecanoyl-sn-glycerol 3-phosphate + Acyl carrier protein  (cytosol)
   Genes: WP_015566867.1

56. Glycerol-3-phosphate acyltransferase (C14:0), EC 2.3.1.15
   Glycerol 3-phosphate + Myristoyl-ACP (n-C14:0ACP) => 1-tetradecanoyl-sn-glycerol 3-phosphate + Acyl carrier protein  (cytosol)
   Genes: WP_015566867.1

57. Glycerol-3-phosphate acyltransferase (C16:0), EC 2.3.1.15
   Glycerol 3-phosphate + Palmitoyl-ACP (n-C16:0ACP) => 1-hexadecanoyl-sn-glycerol 3-phosphate + Acyl carrier protein  (cytosol)
   Genes: WP_015566867.1

58. Glycerol-3-phosphate acyltransferase (C16:1), EC 2.3.1.15
   Glycerol 3-phosphate + Cis-hexadec-9-enoyl-[acyl-carrier protein] (n-C16:1) => 1-hexadec-9-enoyl-sn-glycerol 3-phosphate + Acyl carrier protein  (cytosol)
   Genes: WP_015566867.1

59. 1-hexadec-7-enoyl-sn-glycerol 3-phosphate O-acyltransferase (n-C16:1), EC 2.3.1.51
   1-hexadec-9-enoyl-sn-glycerol 3-phosphate + Cis-hexadec-9-enoyl-[acyl-carrier protein] (n-C16:1) => Acyl carrier protein + 1,2-dihexadec-9-enoyl-sn-glycerol 3-phosphate  (cytosol)
   Genes: WP_005357263.1

60. Glycerol-3-phosphate acyltransferase (C18:0), EC 2.3.1.15
   Glycerol 3-phosphate + Octadecanoyl-ACP (n-C18:0ACP) => 1-octadecanoyl-sn-glycerol 3-phosphate + Acyl carrier protein  (cytosol)
   Genes: WP_015566867.1

61. Glycerol-3-phosphate acyltransferase (C18:1), EC 2.3.1.15
   Glycerol 3-phosphate + Cis-octadec-11-enoyl-[acyl-carrier protein] (n-C18:1) => 1-octadec-11-enoyl-sn-glycerol 3-phosphate + Acyl carrier protein  (cytosol)
   Genes: WP_015566867.1

62. Lysophospholipase L2 (2-acylglycerophosphotidate, n-C14:0), EC 3.1.1.5
   2-tetradecanoyl-sn-glycerol 3-phosphate + H2O => Glycerol 3-phosphate + 2 H+ + Tetradecanoate (n-C14:0)  (cytosol)

63. 2-acyl-glycerophospho-ethanolamine acyltransferase (n-C14:0)
   2-Acyl-sn-glycero-3-phosphoethanolamine (n-C14:0) + ATP + Tetradecanoate (n-C14:0) => AMP + Phosphatidylethanolamine (ditetradecanoyl, n-C14:0) + Diphosphate  (cytosol)

64. Lysophospholipase L2 (2-acylglycerophosphotidate, n-C16:0), EC 3.1.1.5
   2-hexadecanoyl-sn-glycerol 3-phosphate + H2O => Glycerol 3-phosphate + 2 H+ + Hexadecanoate (n-C16:0)  (cytosol)

65. 2-acyl-glycerophospho-ethanolamine acyltransferase (n-C16:0), EC 2.3.1.40
   2-Acyl-sn-glycero-3-phosphoethanolamine (n-C16:0) + ATP + Hexadecanoate (n-C16:0) => AMP + Phosphatidylethanolamine (dihexadecanoyl, n-C16:0) + Diphosphate  (cytosol)

66. Lysophospholipase L2 (2-acylglycerophosphotidate, n-C18:1)
   2-octadec-11-enoyl-sn-glycerol 3-phosphate + H2O => Glycerol 3-phosphate + 2 H+ + Octadecenoate (n-C18:1)  (cytosol)

67. 2-acyl-glycerophospho-ethanolamine acyltransferase (n-C18:1)
   2-Acyl-sn-glycero-3-phosphoethanolamine (n-C18:1) + ATP + Octadecenoate (n-C18:1) => AMP + Phosphatidylethanolamine (dioctadec-11-enoyl, n-C18:1) + Diphosphate  (cytosol)

68. Phosphatidate phosphatase (periplasmic, n-C18:0)
   H2O + 1,2-dioctadecanoyl-sn-glycerol 3-phosphate => 1,2-Diacyl-sn-glycerol (dioctadecanoyl, n-C18:0) + Phosphate  (periplasm)

69. Phosphatidylglycerol phosphate phosphatase (periplasm, n-C14:0), EC 3.1.3.27
   H2O + Phosphatidylglycerophosphate (didodecanoyl, n-C12:0) => Phosphatidylglycerol (didodecanoyl, n-C12:0) + Phosphate  (periplasm)

70. Cardiolipin synthase (periplasmic, n-C12:0)
   2 Phosphatidylglycerol (didodecanoyl, n-C12:0) <=> Cardiolipin (tetradodecanoyl, n-C12:0) + Glycerol  (periplasm)

71. Cardiolipin hydrolase (periplasm, n-C12:0)
   Cardiolipin (tetradodecanoyl, n-C12:0) + H2O => H+ + 1,2-didodecanoyl-sn-glycerol 3-phosphate + Phosphatidylglycerol (didodecanoyl, n-C12:0)  (periplasm)

72. Phosphatidate phosphatase (periplasmic, n-C12:0)
   H2O + 1,2-didodecanoyl-sn-glycerol 3-phosphate => 1,2-Diacyl-sn-glycerol (didodecanoyl, n-C12:0) + Phosphate  (periplasm)

73. Phospholipase A1 (phosphatidate, n-C12:0) (periplasm), EC 3.1.1.32
   H2O + 1,2-didodecanoyl-sn-glycerol 3-phosphate => 2-dodecanoyl-sn-glycerol 3-phosphate + Dodecanoate (n-C12:0)  (periplasm)

74. Cardiolipin synthase (periplasmic, n-C14:0)
   2 Phosphatidylglycerol (ditetradecanoyl, n-C14:0) <=> Cardiolipin (tetratetradecanoyl, n-C14:0) + Glycerol  (periplasm)

75. Cardiolipin hydrolase (periplasm, n-C14:0)
   Cardiolipin (tetratetradecanoyl, n-C14:0) + H2O => H+ + 1,2-ditetradecanoyl-sn-glycerol 3-phosphate + Phosphatidylglycerol (ditetradecanoyl, n-C14:0)  (periplasm)

76. Phosphatidate phosphatase (periplasmic, n-C14:0)
   H2O + 1,2-ditetradecanoyl-sn-glycerol 3-phosphate => 1,2-Diacyl-sn-glycerol (ditetradecanoyl, n-C14:0) + Phosphate  (periplasm)

77. Phospholipase A1 (phosphatidate, n-C14:0) (periplasm), EC 3.1.1.32
   H2O + 1,2-ditetradecanoyl-sn-glycerol 3-phosphate => 2-tetradecanoyl-sn-glycerol 3-phosphate + Tetradecanoate (n-C14:0)  (periplasm)

78. Cardiolipin synthase (periplasmic, n-C14:1)
   2 Phosphatidylglycerol (ditetradec-7-enoyl, n-C14:1) <=> Cardiolipin (tetratetradec-7-enoyl, n-C14:1) + Glycerol  (periplasm)

79. Cardiolipin hydrolase (periplasm, n-C14:1)
   Cardiolipin (tetratetradec-7-enoyl, n-C14:1) + H2O => H+ + 1,2-ditetradec-7-enoyl-sn-glycerol 3-phosphate + Phosphatidylglycerol (ditetradec-7-enoyl, n-C14:1)  (periplasm)

80. Phosphatidate phosphatase (periplasmic, n-C14:1)
   H2O + 1,2-ditetradec-7-enoyl-sn-glycerol 3-phosphate => 1,2-Diacyl-sn-glycerol (ditetradec-7-enoyl, n-C14:1) + Phosphate  (periplasm)

81. Phospholipase A1 (phosphatidylglycerol, n-C14:1) (periplasm)
   H2O + Phosphatidylglycerol (ditetradec-7-enoyl, n-C14:1) => 2-Acyl-sn-glycero-3-phosphoglycerol (n-C14:1) + H+ + Tetradecenoate (n-C14:1)  (periplasm)

82. Cardiolipin synthase (periplasmic, n-C16:0)
   2 Phosphatidylglycerol (dihexadecanoyl, n-C16:0) <=> Cardiolipin (tetrahexadecanoyl, n-C16:0) + Glycerol  (periplasm)

83. Cardiolipin hydrolase (periplasm, n-C16:0)
   Cardiolipin (tetrahexadecanoyl, n-C16:0) + H2O => H+ + 1,2-dihexadecanoyl-sn-glycerol 3-phosphate + Phosphatidylglycerol (dihexadecanoyl, n-C16:0)  (periplasm)

84. Phosphatidate phosphatase (periplasmic, n-C16:0), EC 3.1.3.4
   H2O + 1,2-dihexadecanoyl-sn-glycerol 3-phosphate => 1,2-Diacyl-sn-glycerol (dihexadecanoyl, n-C16:0) + Phosphate  (periplasm)

85. Phospholipase A1 (phosphatidate, n-C16:0) (periplasm), EC 3.1.1.32
   H2O + 1,2-dihexadecanoyl-sn-glycerol 3-phosphate => 2-hexadecanoyl-sn-glycerol 3-phosphate + Hexadecanoate (n-C16:0)  (periplasm)

86. Cardiolipin synthase (periplasmic, n-C16:1)
   2 Phosphatidylglycerol (dihexadec-9-enoyl, n-C16:1) <=> Cardiolipin (tetrahexadec-9-enoyl, n-C16:1) + Glycerol  (periplasm)

87. Cardiolipin hydrolase (periplasm, n-C16:1)
   Cardiolipin (tetrahexadec-9-enoyl, n-C16:1) + H2O => H+ + 1,2-dihexadec-9-enoyl-sn-glycerol 3-phosphate + Phosphatidylglycerol (dihexadec-9-enoyl, n-C16:1)  (periplasm)

88. Phosphatidate phosphatase (periplasmic, n-C16:1)
   H2O + 1,2-dihexadec-9-enoyl-sn-glycerol 3-phosphate => 1,2-Diacyl-sn-glycerol (dihexadec-9-enoyl, n-C16:1) + Phosphate  (periplasm)

89. Phospholipase A2 (phosphatidylglycerol, n-C16:1) (periplasm)
   H2O + Phosphatidylglycerol (dihexadec-9-enoyl, n-C16:1) => 1-Acyl-sn-glycero-3-phosphoglycerol (n-C16:1) + H+ + Hexadecenoate (n-C16:1)  (periplasm)

90. Lysophospholipase L1 (2-acylglycerophosphoglycerol, n-C16:1) (periplasm)
   1-Acyl-sn-glycero-3-phosphoglycerol (n-C16:1) + H2O => Glycerophosphoglycerol + H+ + Hexadecenoate (n-C16:1)  (periplasm)

91. Cardiolipin synthase (periplasmic, n-C18:1)
   2 Phosphatidylglycerol (dioctadec-11-enoyl, n-C18:1) <=> Cardiolipin (tetraoctadec-11-enoyl, n-C18:1) + Glycerol  (periplasm)

92. Cardiolipin hydrolase (periplasm, n-C18:1)
   Cardiolipin (tetraoctadec-11-enoyl, n-C18:1) + H2O => H+ + 1,2-dioctadec-11-enoyl-sn-glycerol 3-phosphate + Phosphatidylglycerol (dioctadec-11-enoyl, n-C18:1)  (periplasm)

93. Phosphatidate phosphatase (periplasmic, n-C18:1)
   H2O + 1,2-dioctadec-11-enoyl-sn-glycerol 3-phosphate => 1,2-Diacyl-sn-glycerol (dioctadec-11-enoyl, n-C18:1) + Phosphate  (periplasm)

94. Phospholipase A1 (phosphatidate, n-C18:1) (periplasm)
   H2O + 1,2-dioctadec-11-enoyl-sn-glycerol 3-phosphate => 2-octadec-11-enoyl-sn-glycerol 3-phosphate + Octadecenoate (n-C18:1)  (periplasm)

95. Phosphatidylglycerol phosphate phosphatase (periplasm, n-C14:0)
   H2O + Phosphatidylglycerophosphate (ditetradecanoyl, n-C14:0) => Phosphatidylglycerol (ditetradecanoyl, n-C14:0) + Phosphate  (periplasm)

96. Phosphatidylglycerol phosphate phosphatase (periplasm, n-C14:1)
   H2O + Phosphatidylglycerophosphate (ditetradec-7-enoyl, n-C14:1) => Phosphatidylglycerol (ditetradec-7-enoyl, n-C14:1) + Phosphate  (periplasm)

97. Phosphatidylglycerol phosphate phosphatase (periplasm, n-C16:0), EC 3.1.3.27
   H2O + Phosphatidylglycerophosphate (dihexadecanoyl, n-C16:0) => Phosphatidylglycerol (dihexadecanoyl, n-C16:0) + Phosphate  (periplasm)

98. Phosphatidylglycerol phosphate phosphatase (periplasm, n-C16:1), EC 3.1.3.27
   H2O + Phosphatidylglycerophosphate (dihexadec-9-enoyl, n-C16:1) => Phosphatidylglycerol (dihexadec-9-enoyl, n-C16:1) + Phosphate  (periplasm)

99. Phosphatidylglycerol phosphate phosphatase (periplasm, n-C18:0), EC 3.1.3.27
   H2O + Phosphatidylglycerophosphate (dioctadecanoyl, n-C18:0) => Phosphatidylglycerol (dioctadecanoyl, n-C18:0) + Phosphate  (periplasm)

100. Phospholipase A1 (phosphatidylglycerol, n-C18:0) (periplasm)
   H2O + Phosphatidylglycerol (dioctadecanoyl, n-C18:0) => 2-Acyl-sn-glycero-3-phosphoglycerol (n-C18:0) + H+ + Octadecanoate (n-C18:0)  (periplasm)

101. Phospholipase A2 (phosphatidylglycerol, n-C18:0) (periplasm)
   H2O + Phosphatidylglycerol (dioctadecanoyl, n-C18:0) => 1-Acyl-sn-glycero-3-phosphoglycerol (n-C18:0) + H+ + Octadecanoate (n-C18:0)  (periplasm)

102. Lysophospholipase L1 (2-acylglycerophosphoglycerol, n-C18:0) (periplasm)
   1-Acyl-sn-glycero-3-phosphoglycerol (n-C18:0) + H2O => Glycerophosphoglycerol + H+ + Octadecanoate (n-C18:0)  (periplasm)

103. Phosphatidylglycerol phosphate phosphatase (periplasm, n-C18:1), EC 3.1.3.27
   H2O + Phosphatidylglycerophosphate (dioctadec-11-enoyl, n-C18:1) => Phosphatidylglycerol (dioctadec-11-enoyl, n-C18:1) + Phosphate  (periplasm)

104. Phospholipase A1 (phosphatidylethanolamine, n-C12:0) (periplasm)
   H2O + Phosphatidylethanolamine (didodecanoyl, n-C12:0) => 2-Acyl-sn-glycero-3-phosphoethanolamine (n-C12:0) + Dodecanoate (n-C12:0) + H+  (periplasm)

105. Phospholipase A1 (phosphatidylethanolamine, n-C14:0) (periplasm)
   H2O + Phosphatidylethanolamine (ditetradecanoyl, n-C14:0) => 2-Acyl-sn-glycero-3-phosphoethanolamine (n-C14:0) + H+ + Tetradecanoate (n-C14:0)  (periplasm)

106. Phospholipase A1 (phosphatidylethanolamine, n-C14:1) (periplasm)
   H2O + Phosphatidylethanolamine (ditetradec-7-enoyl, n-C14:1) => 2-Acyl-sn-glycero-3-phosphoethanolamine (n-C14:1) + H+ + Tetradecenoate (n-C14:1)  (periplasm)

107. Phospholipase A1 (phosphatidylethanolamine, n-C16:0) (periplasm), EC 3.1.1.32
   H2O + Phosphatidylethanolamine (dihexadecanoyl, n-C16:0) => 2-Acyl-sn-glycero-3-phosphoethanolamine (n-C16:0) + H+ + Hexadecanoate (n-C16:0)  (periplasm)

108. Phospholipase A1 (phosphatidylethanolamine, n-C18:0) (periplasm), EC 3.1.1.32
   H2O + Phosphatidylethanolamine (dioctadecanoyl, n-C18:0) => 2-Acyl-sn-glycero-3-phosphoethanolamine (n-C18:0) + H+ + Octadecanoate (n-C18:0)  (periplasm)

109. Phospholipase A1 (phosphatidylethanolamine, n-C18:1) (periplasm)
   H2O + Phosphatidylethanolamine (dioctadec-11-enoyl, n-C18:1) => 2-Acyl-sn-glycero-3-phosphoethanolamine (n-C18:1) + H+ + Octadecenoate (n-C18:1)  (periplasm)

110. Sulfite reductase
   5 H+ + 3 Nicotinamide adenine dinucleotide - reduced + Sulfite => 3 H2O + Hydrogen sulfide + 3 Nicotinamide adenine dinucleotide  (cytosol)

Subsystem: Glycerophospholipid metabolism